Xylene degradation in Limosilactobacillus reuteri
Subsystem of Lactobacillus reuteri strain 103v (Tjmoutinho/Lactobacillus), a genome-scale metabolic model of Limosilactobacillus reuteri. It holds 3 reactions and 2 genes.
The model file names no subsystems; reactions are grouped by the subsystem or pathway that their identifiers have in BiGG, VMH, KEGG or MetaCyc, so a group may be only a fragment of its pathway.

- H2O + 2-Hydroxy-6-oxo-7-methylocta-2,4-dienoate ⇌ H+ + Oxopent-4-enoate + Isobutyrate in the cytosol. 2-Hydroxy-6-oxo-7-methylocta-2,4-dienoate acylhydrolase (EC 3.7.1.-), encoded by 1598_._344_._peg_._170.
- Acetate + H+ + Oxopent-4-enoate ⇌ H2O + 2-Hydroxy-6-oxo-hept-2,4-dienoate in the cytosol. 2-hydroxymuconic semi-aldehyde (m-xylene) (EC 3.7.1.-), encoded by 1598_._344_._peg_._170.
- NAD + CoA + Propanal ⇌ NADH + H+ + Propionyl-CoA in the cytosol. propanal:NAD+ oxidoreductase (CoA-acylating) (EC 1.2.1.-, 1.2.1.87), encoded by 1598_._344_._peg_._189.